sve_target_model_sco_complete (kaist-sbml/gem): Reactions with no subsystem
Organism: an organism or community that the file does not name
17 reactions and 36 genes.

- L-Cysteine + L-Valine + 4 ATP + L-Alanine + L-Glutamate → 4 Diphosphate + Cluster23_nrps_ladderane + 5 H2O + 4 AMP in the cytoplasm. Cluster23_nrps_ladderane, encoded by SVEN_RS30685 and SVEN_RS30810 and SVEN_RS30800 and SVEN_RS30910 and SVEN_RS30760 and SVEN_RS30740 and SVEN_RS30915 and SVEN_RS30750 and SVEN_RS30675 and SVEN_RS30905 and SVEN_RS30715 and SVEN_RS30970 and SVEN_RS30710 and SVEN_RS30945 and SVEN_RS30990.
- Cluster23_nrps_ladderane [cytoplasm] → Cluster23_nrps_ladderane [extracellular]. Transport_Cluster23_nrps_ladderane, no gene assigned.
- Cluster23_nrps_ladderane + Cluster23 nrps ladderane e → in the extracellular. Ex_Cluster23_nrps_ladderane, no gene assigned.
- L-Alanine + L-Phenylalanine + Glycine + 4 ATP + L-Serine → 4 Diphosphate + Cluster24_nrps + 4 H2O + 4 AMP in the cytoplasm. Cluster24_nrps, encoded by SVEN_RS30970 and SVEN_RS30990 and SVEN_RS31020 and SVEN_RS31075 and SVEN_RS31095 and SVEN_RS31050.
- Cluster24_nrps [cytoplasm] → Cluster24_nrps [extracellular]. Transport_Cluster24_nrps, no gene assigned.
- Cluster24_nrps + Cluster24 nrps e → in the extracellular. Ex_Cluster24_nrps, no gene assigned.
- 2 L-Tryptophan + 4 ATP + Ornithine + L-Serine → 4 Diphosphate + 4 AMP + Cluster29_nrps + 4 H2O in the cytoplasm. Cluster29_nrps, encoded by SVEN_RS34955 and SVEN_RS34885 and SVEN_RS34995.
- Cluster29_nrps [cytoplasm] → Cluster29_nrps [extracellular]. Transport_Cluster29_nrps, no gene assigned.
- Cluster29_nrps + Cluster29 nrps e → in the extracellular. Ex_Cluster29_nrps, no gene assigned.
- ATP + L-Serine → Diphosphate + Cluster32_terpene_nrps + AMP + H2O in the cytoplasm. Cluster32_terpene_nrps, encoded by SVEN_RS36845 and SVEN_RS36765.
- Cluster32_terpene_nrps [cytoplasm] → Cluster32_terpene_nrps [extracellular]. Transport_Cluster32_terpene_nrps, no gene assigned.
- Cluster32_terpene_nrps + Cluster32 terpene nrps e → in the extracellular. Ex_Cluster32_terpene_nrps, no gene assigned.
- H+ + O2 + L-Tyrosine + NADPH ⇌ NADP+ + bht-L + H2O in the cytoplasm. HKSR1, no gene assigned.
- 2 L-Cysteine + S-Adenosyl-L-methionine + 2 Malonyl-CoA + 4 ATP + 2,3-dihydroxybenzoate + bht-L → 2 CoA + 4 AMP + 4 Diphosphate + Cluster03_t1pks_t3pks_nrps + 6 H2O + S-Adenosyl-L-homocysteine + 2 Bicarbonate in the cytoplasm. Cluster03_t1pks_t3pks_nrps, encoded by SVEN_RS02450 and SVEN_RS02310 and SVEN_RS02445 and SVEN_RS02440 and SVEN_RS02320 and SVEN_RS02470 and SVEN_RS02325 and SVEN_RS02405 and SVEN_RS02370 and SVEN_RS02390 and SVEN_RS02360 and SVEN_RS02365.
- Cluster03_t1pks_t3pks_nrps [cytoplasm] → Cluster03_t1pks_t3pks_nrps [extracellular]. Transport_Cluster03_t1pks_t3pks_nrps, no gene assigned.
- Cluster03_t1pks_t3pks_nrps + Cluster03 t1pks t3pks nrps e → in the extracellular. Ex_Cluster03_t1pks_t3pks_nrps, no gene assigned.
- NADPH + 2 H+ + O2 + Anthranilate ⇌ NADP+ + 2,3-dihydroxybenzoate + Ammonium in the cytoplasm. MNXR7495, no gene assigned.